One subsystem of reduced_model_S10 (LewisLabUCSD/iCHO3K), a genome-scale metabolic model of an organism or community that the file does not name: 6 reactions and 2 genes.

1. thiamin pyrophosphatase, mitochondrial, EC 3.6.1, 3.6.1.-, 3.6.1.15
   h2o + thiamine diphosphate → H+ + phosphate + thiamin monophosphate  (mitochondrion)

2. thiamin pyrophosphatase, EC 3.6.1, 3.6.1.-, 3.6.1.15
   h2o + thiamine diphosphate → H+ + phosphate + thiamin monophosphate  (cytosol)

3. thiamin phosphatase, EC 3.1.3.2
   h2o + thiamin monophosphate → phosphate + thiamin  (cytosol)

4. Thiamin pyrophosphokinase (EC 2.7.6.2)
   atp c10h12n5o13p3 + thiamin → amp c10h12n5o7p + H+ + thiamine diphosphate  (cytosol)
   Genes: Tpk1

5. thiamine-diphosphate kinase, EC 2.7.4.15, 2.7.6.2
   atp c10h12n5o13p3 + thiamine diphosphate → adp c10h12n5o10p2 + thiamin triphosphate c12h16n4o10p3s  (cytosol)

6. thiamine-triphosphatase, EC 3.6.1.28
   h2o + thiamin triphosphate c12h16n4o10p3s → H+ + phosphate + thiamine diphosphate  (cytosol)
   Genes: Thtpa

Subsystem: THIAMINE METABOLISM